bin15_SPAdes_re-assembly_contigs.fa_assembly.RAST.mdl (vicru93/Community-scale-metabolic-modelling-in-AD): Pantothenate and CoA biosynthesis
Organism: an organism or community that the file does not name
10 reactions and 11 genes.
The model file names no subsystems; reactions are grouped by the subsystem or pathway that their identifiers have in BiGG, VMH, KEGG or MetaCyc, so a group may be only a fragment of its pathway.

reaction | equation | compartment | EC | gene rule | PMID
rxn06023_c0: CoA:apo-[acyl-carrier-protein] pantetheinephosphotransferase | CoA + apo-ACP ⇌ Adenosine 3-5-bisphosphate + ACP | cytosol | 2.7.8.7, 2.7.8.- | bin15_SPAdes_re-assembly_contigs.fa_assembly.RAST.CDS.612_mRNA and bin15_SPAdes_re-assembly_contigs.fa_assembly.RAST.CDS.612 | -
rxn12510_c0: ATP:pantothenate 4'-phosphotransferase | ATP + PAN → ADP + H+ + 4-phosphopantothenate | cytosol | 2.7.1.33 | bin15_SPAdes_re-assembly_contigs.fa_assembly.RAST.CDS.2398 and bin15_SPAdes_re-assembly_contigs.fa_assembly.RAST.CDS.2398_mRNA | -
rxn09177_c0: (R)-4'-Phosphopantothenate:L-cysteine ligase | CTP + L-Cysteine + 4-phosphopantothenate → PPi + CMP + 2 H+ + (R)-4'-Phosphopantothenoyl-L-cysteine | cytosol | 6.3.2.5 | bin15_SPAdes_re-assembly_contigs.fa_assembly.RAST.CDS.278 | -
rxn02341_c0: N-[(R)-4'-Phosphopantothenoyl]-L-cysteine carboxy-lyase | H+ + (R)-4'-Phosphopantothenoyl-L-cysteine → CO2 + Phosphopantetheine | cytosol | 4.1.1.36 | bin15_SPAdes_re-assembly_contigs.fa_assembly.RAST.CDS.278 | -
rxn02175_c0: ATP:pantetheine-4'-phosphate adenylyltransferase | ATP + Phosphopantetheine → PPi + Dephospho-CoA | cytosol | 2.7.7.3 | bin15_SPAdes_re-assembly_contigs.fa_assembly.RAST.CDS.1427 and bin15_SPAdes_re-assembly_contigs.fa_assembly.RAST.CDS.1427_mRNA | -
rxn12512_c0: (R)-4'-Phosphopantothenate:L-cysteine ligase | ATP + L-Cysteine + 4-phosphopantothenate → PPi + AMP + 2 H+ + (R)-4'-Phosphopantothenoyl-L-cysteine | cytosol | 6.3.2.5, 6.3.2.51 | bin15_SPAdes_re-assembly_contigs.fa_assembly.RAST.CDS.278 | -
rxn03047_c0: ATP:pantothenate 4'-phosphotransferase | ATP + N-Pantothenoylcysteine → ADP + H+ + (R)-4'-Phosphopantothenoyl-L-cysteine | cytosol | 2.7.1.33 | bin15_SPAdes_re-assembly_contigs.fa_assembly.RAST.CDS.2398 and bin15_SPAdes_re-assembly_contigs.fa_assembly.RAST.CDS.2398_mRNA | -
rxn02128_c0: ATP:pantothenate 4'-phosphotransferase | ATP + Pantetheine → ADP + H+ + Phosphopantetheine | cytosol | 2.7.1.34, 2.7.1.33 | bin15_SPAdes_re-assembly_contigs.fa_assembly.RAST.CDS.2398 and bin15_SPAdes_re-assembly_contigs.fa_assembly.RAST.CDS.2398_mRNA | -
rxn02186_c0: 2,3-Dihydroxy-3-methylbutanoate:NADP+ oxidoreductase (isomerizing) | NADPH + H+ + ALCTT ⇌ NADP + 2,3-Dihydroxy-isovalerate | cytosol | 1.1.1.86 | bin15_SPAdes_re-assembly_contigs.fa_assembly.RAST.CDS.625 and bin15_SPAdes_re-assembly_contigs.fa_assembly.RAST.CDS.1491 | -
rxn00898_c0: 2,3-Dihydroxy-3-methylbutanoate hydro-lyase | 2,3-Dihydroxy-isovalerate → H2O + 3-Methyl-2-oxobutanoate | cytosol | 4.2.1.9 | bin15_SPAdes_re-assembly_contigs.fa_assembly.RAST.CDS.620 and bin15_SPAdes_re-assembly_contigs.fa_assembly.RAST.CDS.620_mRNA | -

Genes: bin15_SPAdes_re-assembly_contigs.fa_assembly.RAST.CDS.278, bin15_SPAdes_re-assembly_contigs.fa_assembly.RAST.CDS.620, bin15_SPAdes_re-assembly_contigs.fa_assembly.RAST.CDS.620_mRNA, bin15_SPAdes_re-assembly_contigs.fa_assembly.RAST.CDS.1427, bin15_SPAdes_re-assembly_contigs.fa_assembly.RAST.CDS.1427_mRNA, bin15_SPAdes_re-assembly_contigs.fa_assembly.RAST.CDS.612_mRNA, bin15_SPAdes_re-assembly_contigs.fa_assembly.RAST.CDS.612, bin15_SPAdes_re-assembly_contigs.fa_assembly.RAST.CDS.2398, bin15_SPAdes_re-assembly_contigs.fa_assembly.RAST.CDS.2398_mRNA, bin15_SPAdes_re-assembly_contigs.fa_assembly.RAST.CDS.625, bin15_SPAdes_re-assembly_contigs.fa_assembly.RAST.CDS.1491